One subsystem of AGORA2 Bacillus cereus VDM006, a genome-scale metabolic model of Bacillus cereus VDM006, version 2.01: 4 reactions and 5 genes.

1. Retinol Dehydrogenase (All-Trans), EC 1.1.1.1, 1.1.1.105
   NAD+ + All-trans-Retinol <-> H+ + NADH + All-trans-Retinal  (cytosol)
   Genes: KOW_RS22000 or KOW_RS22900

2. Retinol Isomerase (11-Cis), EC 5.2.1.7
   All-trans-Retinol <-> 11-cis-retinol  (cytosol)
   Genes: WP_016112483.1

3. Long-Chain-Alcohol O-Fatty-Acyltransferase, EC 2.3.1.75, 2.3.1.76, 2.3.1.135
   Palmitoyl-CoA (n-C16:0CoA) + 11-cis-retinol <-> 11-Cis-Retinyl-Palmitate + CoA  (cytosol)
   Genes: KOW_RS01940 or WP_016112741.1

4. Acyl-CoA:retinol O-acyltransferase
   Acyl coenzyme A + All-trans-Retinol <-> Retinyl Ester + CoA + H+  (cytosol)
   Genes: KOW_RS01940 or WP_016112741.1

Subsystem: Vitamin A metabolism